# 2-Oxocarboxylic acid metabolism - Hymenobacter oligotrophus
KEGG pathway hyh01210
Organism: Hymenobacter oligotrophus (Prokaryotes > Bacteria > Bacteroidota > Hymenobacter)
Genes are placed on KEGG's reference pathway by orthology. The organism may not use every step.
Class: Pathway map

2-Oxocarboxylic acids, also called 2-oxo acids and alpha-keto acids, are the most elementary set of metabolites that includes pyruvate (2-oxopropanoate), 2-oxobutanoate, oxaloacetate (2-oxosuccinate) and 2-oxoglutarate. This diagram illustrates the architecture of chain extension and modification reaction modules for 2-oxocarboxylic acids. The chain extension module RM001 is a tricarboxylic pathway where acetyl-CoA derived carbon is used to extend the chain length by one. The chain modification modules RM002 (including RM032) and RM033, together with a reductive amination step (RC00006 or RC00036), generate basic and branched-chain amino acids, respectively. The modification module RM030 is used in the biosynthesis of glucosinolates, a class of plant secondary metabolites, for conversion to oxime followed by addition of thio-glucose moiety. Furthermore, the chain extension from 2-oxoadipate to 2-oxosuberate is followed by coenzyme B biosynthesis in methonogenic archaea.

Citrate cycle, first carbon oxidation, oxaloacetate => 2-oxoglutarate (module M00010, complete in this genome)
(1) Oxaloacetate + Acetyl-CoA => Citrate. Citrate + CoA <=> Acetyl-CoA + H2O + Oxaloacetate (R00351, EC 2.3.3.1). Catalysed by citrate synthase: D3Y59_04820.
(2) Citrate => Isocitrate. Citrate <=> cis-Aconitate + H2O (R01325, EC 4.2.1.3). Catalysed by aconitate hydratase A / 2-methylisocitrate dehydratase: D3Y59_07685. Then: Isocitrate <=> cis-Aconitate + H2O (R01900, EC 4.2.1.3). Catalysed by aconitate hydratase A / 2-methylisocitrate dehydratase: D3Y59_07685. Alternatively: Citrate <=> Isocitrate (R01324, EC 4.2.1.3). Catalysed by aconitate hydratase A / 2-methylisocitrate dehydratase: D3Y59_07685.
(3) Isocitrate => 2-Oxoglutarate. Isocitrate + NADP+ <=> Oxalosuccinate + NADPH + H+ (R01899, EC 1.1.1.42). Catalysed by isocitrate dehydrogenase: D3Y59_06355, D3Y59_09885. Then: Oxalosuccinate <=> 2-Oxoglutarate + CO2 (R00268, EC 1.1.1.42). Catalysed by isocitrate dehydrogenase: D3Y59_06355, D3Y59_09885. Alternatively: Isocitrate + NADP+ <=> 2-Oxoglutarate + CO2 + NADPH + H+ (R00267, EC 1.1.1.42). Catalysed by isocitrate dehydrogenase: D3Y59_06355, D3Y59_09885. Alternatively: Isocitrate + NAD+ <=> 2-Oxoglutarate + CO2 + NADH + H+ (R00709, EC 1.1.1.41). Catalysed by isocitrate dehydrogenase (NAD+): D3Y59_13965.

Further reactions
- 3-Methyl-2-oxobutanoic acid <=> L-Valine. L-Valine + 2-Oxoglutarate <=> 3-Methyl-2-oxobutanoic acid + L-Glutamate (R01214, EC 2.6.1.42). Catalysed by branched-chain amino acid aminotransferase: D3Y59_00140, D3Y59_11040.
- (S)-3-Methyl-2-oxopentanoic acid <=> L-Isoleucine. L-Isoleucine + 2-Oxoglutarate <=> (S)-3-Methyl-2-oxopentanoic acid + L-Glutamate (R02199, EC 2.6.1.42). Catalysed by branched-chain amino acid aminotransferase: D3Y59_00140, D3Y59_11040.
- L-Aspartate => 4-Phospho-L-aspartate. ATP + L-Aspartate <=> ADP + 4-Phospho-L-aspartate (R00480, EC 2.7.2.4). Catalysed by aspartate kinase: D3Y59_05575, D3Y59_07195.
- 4-Phospho-L-aspartate => L-Aspartate 4-semialdehyde. L-Aspartate 4-semialdehyde + Orthophosphate + NADP+ <=> 4-Phospho-L-aspartate + NADPH + H+ (R02291, EC 1.2.1.11). Catalysed by aspartate-semialdehyde dehydrogenase: D3Y59_15705.
- Links 2-Oxoglutarate + L-Phenylalanine and L-Glutamate + Phenylpyruvate. L-Phenylalanine + 2-Oxoglutarate <=> Phenylpyruvate + L-Glutamate (R00694, EC 2.6.1.1). Catalysed by aspartate aminotransferase: D3Y59_05330, D3Y59_08230, D3Y59_09905.
- Links 2-Oxoglutarate + L-Tyrosine and L-Glutamate + 3-(4-Hydroxyphenyl)pyruvate. L-Tyrosine + 2-Oxoglutarate <=> 3-(4-Hydroxyphenyl)pyruvate + L-Glutamate (R00734, EC 2.6.1.1). Catalysed by aspartate aminotransferase: D3Y59_05330, D3Y59_08230, D3Y59_09905.
- 2-Oxoglutarate => Succinyl-CoA. 2-Oxoglutarate + CoA + NAD+ <=> Succinyl-CoA + CO2 + NADH + H+ (R08549, EC 1.2.1.105). Catalysed by 2-oxoglutarate dehydrogenase E1 component: D3Y59_11785; dihydrolipoyl dehydrogenase: lpdA (D3Y59_08060), lpdA (D3Y59_11685); 2-oxoglutarate dehydrogenase E2 component (dihydrolipoamide succinyltransferase): D3Y59_05410, odhB (D3Y59_11780).
- 2-Oxoadipate => Glutaryl-CoA. 2-Oxoadipate + CoA + NAD+ <=> Glutaryl-CoA + CO2 + NADH + H+ (R01933, EC 1.2.1.-). Catalysed by dihydrolipoyl dehydrogenase: lpdA; 2-oxoglutarate dehydrogenase E2 component (dihydrolipoamide succinyltransferase): D3Y59_05410, odhB.
- Pyruvate => Acetyl-CoA. Pyruvate + CoA + NAD+ <=> Acetyl-CoA + CO2 + NADH + H+ (R00209, EC 1.2.1.104). Catalysed by pyruvate dehydrogenase E1 component subunit alpha: pdhA (D3Y59_13660); pyruvate dehydrogenase E1 component subunit beta: D3Y59_06125; dihydrolipoyl dehydrogenase: lpdA; pyruvate dehydrogenase E2 component (dihydrolipoyllysine-residue acetyltransferase): D3Y59_01615.
- 3-Methyl-2-oxobutanoic acid => 2-Methylpropanoyl-CoA. 3-Methyl-2-oxobutanoic acid + CoA + NAD+ <=> 2-Methylpropanoyl-CoA + CO2 + NADH + H+ (R01210, EC 1.2.1.25). Catalysed by dihydrolipoyl dehydrogenase: lpdA; 2-oxoisovalerate dehydrogenase E1 component: D3Y59_04150, D3Y59_11895.
- 2-Oxobutanoate <=> (S)-2-Aminobutanoate. (S)-2-Aminobutanoate + 2-Oxoglutarate <=> 2-Oxobutanoate + L-Glutamate (R10991, EC 2.6.1.42). Catalysed by branched-chain amino acid aminotransferase: D3Y59_00140, D3Y59_11040.
- (S)-3-Methyl-2-oxopentanoic acid => (S)-2-Methylbutanoyl-CoA. (S)-3-Methyl-2-oxopentanoic acid + CoA + NAD+ <=> (S)-2-Methylbutanoyl-CoA + CO2 + NADH + H+ (R03171, EC 1.2.1.25). Catalysed by dihydrolipoyl dehydrogenase: lpdA; 2-oxoisovalerate dehydrogenase E1 component: D3Y59_04150, D3Y59_11895.
- Oxaloacetate <=> L-Aspartate. L-Aspartate + 2-Oxoglutarate <=> Oxaloacetate + L-Glutamate (R00355, EC 2.6.1.1). Catalysed by aspartate aminotransferase: D3Y59_05330, D3Y59_08230, D3Y59_09905.
- 4-Methyl-2-oxopentanoate <=> L-Leucine. L-Leucine + 2-Oxoglutarate <=> 4-Methyl-2-oxopentanoate + L-Glutamate (R01090, EC 2.6.1.42). Catalysed by branched-chain amino acid aminotransferase: D3Y59_00140, D3Y59_11040.
- 4-Methyl-2-oxopentanoate => 3-Methylbutanoyl-CoA. 4-Methyl-2-oxopentanoate + CoA + NAD+ <=> 3-Methylbutanoyl-CoA + CO2 + NADH + H+ (R01651, EC 1.2.1.25). Catalysed by dihydrolipoyl dehydrogenase: lpdA; 2-oxoisovalerate dehydrogenase E1 component: D3Y59_04150, D3Y59_11895.
- Links 2-Oxo-5-methylthiopentanoic acid and Homomethionine. 2-Oxo-5-methylthiopentanoic acid + L-Amino acid <=> Homomethionine + 2-Oxo acid (R08622, EC 2.6.1.-). Catalysed by branched-chain amino acid aminotransferase: D3Y59_00140, D3Y59_11040.
- Links 2-Oxo-6-methylthiohexanoic acid and Dihomomethionine. 2-Oxo-6-methylthiohexanoic acid + L-Amino acid <=> Dihomomethionine + 2-Oxo acid (R08626, EC 2.6.1.-). Catalysed by branched-chain amino acid aminotransferase: D3Y59_00140, D3Y59_11040.

Modules complete in this genome
- Citrate cycle, first carbon oxidation, oxaloacetate => 2-oxoglutarate (M00010)
- Citrate cycle, second carbon oxidation, 2-oxoglutarate => oxaloacetate (M00011)
- Pyruvate oxidation, pyruvate => acetyl-CoA (M00307)
